Cysteine and methionine metabolism in an organism or community that the file does not name
Subsystem of bin37.mdl (vicru93/Community-scale-metabolic-modelling-in-AD), a genome-scale metabolic model of an organism or community that the file does not name. It holds 14 reactions and 26 genes.
The model file names no subsystems; reactions are grouped by the subsystem or pathway that their identifiers have in BiGG, VMH, KEGG or MetaCyc, so a group may be only a fragment of its pathway.

1. acetyl-CoA:L-serine O-acetyltransferase (rxn00423_c0), EC 2.3.1.30
   Acetyl-CoA + L-Serine → CoA + O-Acetyl-L-serine  (cytosol)
   Genes: bin37.fa_assembly.RAST.CDS.1898_mRNA and bin37.fa_assembly.RAST.CDS.1898

2. O3-acetyl-L-serine:hydrogen-sulfide 2-amino-2-carboxyethyltransferase (rxn00649_c0), EC 2.5.1.47, 2.5.1.65
   H2S + O-Acetyl-L-serine → Acetate + L-Cysteine  (cytosol)
   Genes: bin37.fa_assembly.RAST.CDS.1367_mRNA and bin37.fa_assembly.RAST.CDS.1664_mRNA and bin37.fa_assembly.RAST.CDS.1664 and bin37.fa_assembly.RAST.CDS.1367

3. L-Cysteine:2-oxoglutarate aminotransferase (rxn00647_c0), EC 2.6.1.3, 2.6.1.1
   2-Oxoglutarate + L-Cysteine ⇌ L-Glutamate + Mercaptopyruvate  (cytosol)
   Genes: bin37.fa_assembly.RAST.CDS.652 and bin37.fa_assembly.RAST.CDS.652_mRNA and bin37.fa_assembly.RAST.CDS.2298 and bin37.fa_assembly.RAST.CDS.250_mRNA and bin37.fa_assembly.RAST.CDS.250 and bin37.fa_assembly.RAST.CDS.524 and bin37.fa_assembly.RAST.CDS.524_mRNA

4. L-Cysteate:2-oxoglutarate aminotransferase (rxn01757_c0), EC 2.6.1.1
   2-Oxoglutarate + L-Cysteate ⇌ L-Glutamate + 3-Sulfopyruvate  (cytosol)
   Genes: bin37.fa_assembly.RAST.CDS.652 and bin37.fa_assembly.RAST.CDS.652_mRNA and bin37.fa_assembly.RAST.CDS.2298 and bin37.fa_assembly.RAST.CDS.250_mRNA and bin37.fa_assembly.RAST.CDS.250 and bin37.fa_assembly.RAST.CDS.524 and bin37.fa_assembly.RAST.CDS.524_mRNA

5. O-Succinyl-L-homoserine succinate-lyase (adding cysteine) (rxn15395_c0), EC 4.2.99.9, 2.5.1.48
   L-Cysteine + O-Succinyl-L-homoserine → Succinate + H+ + (2R)-2-azaniumyl-4-{[(2R)-2-azaniumyl-2-carboxylatoethyl]sulfanyl}butanoate  (cytosol)
   Genes: bin37.fa_assembly.RAST.CDS.1520

6. 5-Methylthio-5-deoxy-D-ribose-1-phosphate ketol-isomerase (rxn03057_c0), EC 5.3.1.23
   methylthioribose-1-phosphate ⇌ methylthioribulose-1-phosphate  (cytosol)
   Genes: bin37.fa_assembly.RAST.CDS.2407 and bin37.fa_assembly.RAST.CDS.2407_mRNA

7. O4-succinyl-L-homoserine:hydrogen sulfide S-(3-amino-3-carboxypropyl)transferase (rxn05957_c0), EC 2.5.1.-, 2.5.1.48
   H2S + O-Succinyl-L-homoserine → Succinate + Homocysteine  (cytosol)
   Genes: bin37.fa_assembly.RAST.CDS.1520

8. 5-Methyltetrahydropteroyltri-L-glutamate:L-homocysteine S-methyltransferase (rxn03052_c0), EC 2.1.1.14
   Homocysteine + 5-Methyltetrahydropteroyltri-L-glutamate ⇌ L-Methionine + Tetrahydropteroyltri-L-glutamate  (cytosol)
   Genes: bin37.fa_assembly.RAST.CDS.2467_mRNA and bin37.fa_assembly.RAST.CDS.2467

9. ATP:L-methionine S-adenosyltransferase (rxn00126_c0), EC 2.5.1.6
   H2O + ATP + L-Methionine → Phosphate + PPi + S-Adenosyl-L-methionine + H+  (cytosol)
   Genes: bin37.fa_assembly.RAST.CDS.2815_mRNA and bin37.fa_assembly.RAST.CDS.2485 and bin37.fa_assembly.RAST.CDS.2815 and bin37.fa_assembly.RAST.CDS.2485_mRNA

10. L-methionine:oxidized-thioredoxin S-oxidoreductase (rxn06077_c0), EC 1.8.4.14, 1.8.4.13
   H2O + L-Methionine + trdox ⇌ L-Methionine S-oxide + trdrd  (cytosol)
   Genes: bin37.fa_assembly.RAST.CDS.2262_mRNA and bin37.fa_assembly.RAST.CDS.2262

11. O-acetyl-L-homoserine acetate-lyase (L-homocysteine forming) (rxn06078_c0)
   H2S2O3 + O-Acetyl-L-homoserine + trdrd → Acetate + H+ + Sulfite + Homocysteine + trdox  (cytosol)
   Genes: bin37.fa_assembly.RAST.CDS.1520

12. Acetyl-CoA:L-homoserine O-acetyltransferase (rxn01303_c0), EC 2.3.1.31
   Acetyl-CoA + L-Homoserine → CoA + O-Acetyl-L-homoserine  (cytosol)
   Genes: bin37.fa_assembly.RAST.CDS.1519 and bin37.fa_assembly.RAST.CDS.1519_mRNA

13. O-acetyl-L-homoserine:hydrogen sulfide S-(3-amino-3-carboxypropyl)transferase (rxn00952_c0), EC 2.5.1.49, 4.2.99.10
   H2S + O-Acetyl-L-homoserine → Acetate + Homocysteine  (cytosol)
   Genes: bin37.fa_assembly.RAST.CDS.1520

14. S-adenosyl-L-methionine methylthioadenosine-lyase (1-aminocyclopropane-1-carboxylate-forming) (rxn00128_c0), EC 4.4.1.14
   H+ + 5-Methylthioadenosine + 1-Aminocyclopropane-1-carboxylate → S-Adenosyl-L-methionine  (cytosol)